One subsystem of 16bestgem Ectocarpus sp7, a genome-scale metabolic model of Ectocarpus: 3 reactions and 28 genes.

reaction | equation | compartment | EC | gene rule | PMID
L-Phenylalanine carboxy-lyase | H+ + L-phenylalanine -> 2-phenylethylamine + CO2 | cytosol | - | (Ec_01_008630_1) or (Ec_01_007390_1) or (Ec_14_004250_3 and Ec_14_004250_5 and Ec_14_004250_1 and Ec_14_004250_4) or (Ec_16_000720_1 and Ec_16_000720_2) | -
phenylethylamine oxidase | 2-phenylethylamine + dioxygen + H2O -> phenylacetaldehyde + ammonium + hydrogen peroxide | cytosol | - | (Ec_06_010760_1) or (Ec_01_006700_1) or (Ec_18_000380_1) or (Ec_15_002160_1) or (Ec_10_005120_1) or (Ec_15_002920_1 and Ec_15_002910_2 and Ec_15_002910_1) or (Ec_15_002920_1) or (Ec_15_002910_2 and Ec_15_002910_1) or (Ec_12_001550_1) or (Ec_17_004150_1 and Ec_24_001500_1 and Ec_17_000200_1 and Ec_17_000200_2) | -
Phenylethylalcohol:NAD+ oxidoreductase | 2-phenylethanol + NAD+ <-> H+ + phenylacetaldehyde + NADH | cytosol | - | (Ec_16_001960_1 and Ec_16_001960_2) or (Ec_19_005190_1 and Ec_19_005210_1) or (Ec_00_003330_1) or (Ec_03_002970_1) or (Ec_18_003270_1) or (Ec_19_005210_1) or (Ec_19_005190_1) | -

Subsystem: phenylethanol biosynthesis